One subsystem of ST32116_grampos_2022gapclosed (jeremymchacon/comets_protocols), a genome-scale metabolic model of an organism or community that the file does not name: 3 reactions and 5 genes.
The model file names no subsystems; reactions are grouped by the subsystem or pathway that their identifiers have in BiGG, VMH, KEGG or MetaCyc, so a group may be only a fragment of its pathway.

reaction | equation | compartment | EC | gene rule | PMID
Acetoin dehydrogenase | NAD+ + R Acetoin -> H+ + NADH + Diacetyl | cytosol | 1.1.1.303 | ST2774276747 | -
Acetoin dehydrogenase | NADP+ + R Acetoin -> H+ + NADPH + Diacetyl | cytosol | - | ST2774276747 | -
HCO3 equilibration reaction | CO2 + H2O <-> H+ + Bicarbonate | cytosol | 4.2.1.1 | G_ST2774270245 or ST2774271891 or ST2774273140 or ST2774276394 (can also be spontaneous) | -

Genes: ST2774276747, G_ST2774270245, ST2774271891, ST2774273140, ST2774276394

Subsystem: Butanoate metabolism